A KEGG organism pathway
Organism: Burkholderia thailandensis 2003015869 (Prokaryotes > Bacteria > Betaproteobacteria > Burkholderia)
Genes are placed on KEGG's reference pathway by orthology. The organism may not use every step.

[Reaction sequence 1]
1. Acetyl-[acyl-carrier protein] + Malonyl-[acyl-carrier protein] => Acetoacetyl-[acp]. Acetyl-[acyl-carrier protein] + Malonyl-[acyl-carrier protein] <=> Acetoacetyl-[acp] + CO2 + Acyl-carrier protein (R04355, EC 2.3.1.179). Catalysed by 3-oxoacyl-[acyl-carrier-protein] synthase II: DR62_131.
2. Acetoacetyl-[acp] => (3R)-3-Hydroxybutanoyl-[acyl-carrier protein]. (3R)-3-Hydroxybutanoyl-[acyl-carrier protein] + NADP+ <=> Acetoacetyl-[acp] + NADPH + H+ (R04533, EC 1.1.1.100). Catalysed by 3-oxoacyl-[acyl-carrier protein] reductase: fabG (DR62_133), fabG (DR62_2087), DR62_2268, DR62_3818, DR62_3989, DR62_5237.
3. (3R)-3-Hydroxybutanoyl-[acyl-carrier protein] => But-2-enoyl-[acyl-carrier protein]. (3R)-3-Hydroxybutanoyl-[acyl-carrier protein] <=> But-2-enoyl-[acyl-carrier protein] + H2O (R04428, EC 4.2.1.59). Catalysed by 3-hydroxyacyl-[acyl-carrier-protein] dehydratase: fabZ (DR62_3191).
4. But-2-enoyl-[acyl-carrier protein] => Butyryl-[acp]. Butyryl-[acp] + NAD+ <=> But-2-enoyl-[acyl-carrier protein] + NADH + H+ (R04429, EC 1.3.1.9). Catalysed by enoyl-[acyl-carrier protein] reductase I: DR62_3252, DR62_4145; enoyl-[acyl-carrier protein] reductase / trans-2-enoyl-CoA reductase (NAD+): DR62_2572. Alternatively: Butyryl-[acp] + NADP+ <=> But-2-enoyl-[acyl-carrier protein] + NADPH + H+ (R04430, EC 1.3.1.10). Catalysed by enoyl-[acyl-carrier protein] reductase I: DR62_3252, DR62_4145.
5. Butyryl-[acp] + Malonyl-[acyl-carrier protein] => 3-Oxohexanoyl-[acp]. Butyryl-[acp] + Malonyl-[acyl-carrier protein] <=> 3-Oxohexanoyl-[acp] + CO2 + Acyl-carrier protein (R04952, EC 2.3.1.179). Catalysed by 3-oxoacyl-[acyl-carrier-protein] synthase II: DR62_131.
6. 3-Oxohexanoyl-[acp] => (3R)-3-Hydroxyhexanoyl-[acyl-carrier protein]. (3R)-3-Hydroxyhexanoyl-[acyl-carrier protein] + NADP+ <=> 3-Oxohexanoyl-[acp] + NADPH + H+ (R04953, EC 1.1.1.100). Catalysed by 3-oxoacyl-[acyl-carrier protein] reductase: fabG, DR62_2268, DR62_3818, DR62_3989, DR62_5237.
7. (3R)-3-Hydroxyhexanoyl-[acyl-carrier protein] => trans-Hex-2-enoyl-[acp]. (3R)-3-Hydroxyhexanoyl-[acyl-carrier protein] <=> trans-Hex-2-enoyl-[acp] + H2O (R04954, EC 4.2.1.59). Catalysed by 3-hydroxyacyl-[acyl-carrier-protein] dehydratase: fabZ.
8. trans-Hex-2-enoyl-[acp] => Hexanoyl-[acp]. Hexanoyl-[acp] + NAD+ <=> trans-Hex-2-enoyl-[acp] + NADH + H+ (R04955, EC 1.3.1.9). Catalysed by enoyl-[acyl-carrier protein] reductase I: DR62_3252, DR62_4145; enoyl-[acyl-carrier protein] reductase / trans-2-enoyl-CoA reductase (NAD+): DR62_2572. Alternatively: Hexanoyl-[acp] + NADP+ <=> trans-Hex-2-enoyl-[acp] + NADPH + H+ (R04956, EC 1.3.1.10). Catalysed by enoyl-[acyl-carrier protein] reductase I: DR62_3252, DR62_4145.
9. Hexanoyl-[acp] + Malonyl-[acyl-carrier protein] => 3-Oxooctanoyl-[acp]. Hexanoyl-[acp] + Malonyl-[acyl-carrier protein] <=> 3-Oxooctanoyl-[acp] + CO2 + Acyl-carrier protein (R04957, EC 2.3.1.179). Catalysed by 3-oxoacyl-[acyl-carrier-protein] synthase II: DR62_131.
10. 3-Oxooctanoyl-[acp] => (3R)-3-Hydroxyoctanoyl-[acyl-carrier protein]. (3R)-3-Hydroxyoctanoyl-[acyl-carrier protein] + NADP+ <=> 3-Oxooctanoyl-[acp] + NADPH + H+ (R04536, EC 1.1.1.100). Catalysed by 3-oxoacyl-[acyl-carrier protein] reductase: fabG, DR62_2268, DR62_3818, DR62_3989, DR62_5237.
11. (3R)-3-Hydroxyoctanoyl-[acyl-carrier protein] => trans-Oct-2-enoyl-[acp]. (3R)-3-Hydroxyoctanoyl-[acyl-carrier protein] <=> trans-Oct-2-enoyl-[acp] + H2O (R04537, EC 4.2.1.59). Catalysed by 3-hydroxyacyl-[acyl-carrier-protein] dehydratase: fabZ.
12. trans-Oct-2-enoyl-[acp] => Octanoyl-[acp]. Octanoyl-[acp] + NAD+ <=> trans-Oct-2-enoyl-[acp] + NADH + H+ (R04958, EC 1.3.1.9). Catalysed by enoyl-[acyl-carrier protein] reductase I: DR62_3252, DR62_4145; enoyl-[acyl-carrier protein] reductase / trans-2-enoyl-CoA reductase (NAD+): DR62_2572. Alternatively: Octanoyl-[acp] + NADP+ <=> trans-Oct-2-enoyl-[acp] + NADPH + H+ (R04959, EC 1.3.1.10). Catalysed by enoyl-[acyl-carrier protein] reductase I: DR62_3252, DR62_4145.
13. Octanoyl-[acp] + Malonyl-[acyl-carrier protein] => 3-Oxodecanoyl-[acp]. Octanoyl-[acp] + Malonyl-[acyl-carrier protein] <=> 3-Oxodecanoyl-[acp] + CO2 + Acyl-carrier protein (R04960, EC 2.3.1.179). Catalysed by 3-oxoacyl-[acyl-carrier-protein] synthase II: DR62_131.
14. 3-Oxodecanoyl-[acp] => (3R)-3-Hydroxydecanoyl-[acyl-carrier protein]. (3R)-3-Hydroxydecanoyl-[acyl-carrier protein] + NADP+ <=> 3-Oxodecanoyl-[acp] + NADPH (R04534, EC 1.1.1.100). Catalysed by 3-oxoacyl-[acyl-carrier protein] reductase: fabG, DR62_2268, DR62_3818, DR62_3989, DR62_5237.
15. (3R)-3-Hydroxydecanoyl-[acyl-carrier protein] => trans-Dec-2-enoyl-[acp]. (3R)-3-Hydroxydecanoyl-[acyl-carrier protein] <=> trans-Dec-2-enoyl-[acp] + H2O (R04535, EC 4.2.1.59). Catalysed by 3-hydroxyacyl-[acyl-carrier-protein] dehydratase: fabZ.
16. trans-Dec-2-enoyl-[acp] => Decanoyl-[acp]. Decanoyl-[acp] + NAD+ <=> trans-Dec-2-enoyl-[acp] + NADH + H+ (R04961, EC 1.3.1.9). Catalysed by enoyl-[acyl-carrier protein] reductase I: DR62_3252, DR62_4145; enoyl-[acyl-carrier protein] reductase / trans-2-enoyl-CoA reductase (NAD+): DR62_2572. Alternatively: Decanoyl-[acp] + NADP+ <=> trans-Dec-2-enoyl-[acp] + NADPH + H+ (R04962, EC 1.3.1.10). Catalysed by enoyl-[acyl-carrier protein] reductase I: DR62_3252, DR62_4145.
17. Decanoyl-[acp] + Malonyl-[acyl-carrier protein] => 3-Oxododecanoyl-[acp]. Decanoyl-[acp] + Malonyl-[acyl-carrier protein] <=> 3-Oxododecanoyl-[acp] + CO2 + Acyl-carrier protein (R04963, EC 2.3.1.179). Catalysed by 3-oxoacyl-[acyl-carrier-protein] synthase II: DR62_131.
18. 3-Oxododecanoyl-[acp] => (3R)-3-Hydroxydodecanoyl-[acyl-carrier protein]. (3R)-3-Hydroxydodecanoyl-[acyl-carrier protein] + NADP+ <=> 3-Oxododecanoyl-[acp] + NADPH + H+ (R04964, EC 1.1.1.100). Catalysed by 3-oxoacyl-[acyl-carrier protein] reductase: fabG, DR62_2268, DR62_3818, DR62_3989, DR62_5237.
19. (3R)-3-Hydroxydodecanoyl-[acyl-carrier protein] => trans-Dodec-2-enoyl-[acp]. (3R)-3-Hydroxydodecanoyl-[acyl-carrier protein] <=> trans-Dodec-2-enoyl-[acp] + H2O (R04965, EC 4.2.1.59). Catalysed by 3-hydroxyacyl-[acyl-carrier-protein] dehydratase: fabZ.
20. trans-Dodec-2-enoyl-[acp] => Dodecanoyl-[acyl-carrier protein]. Dodecanoyl-[acyl-carrier protein] + NAD+ <=> trans-Dodec-2-enoyl-[acp] + NADH + H+ (R04724, EC 1.3.1.9). Catalysed by enoyl-[acyl-carrier protein] reductase I: DR62_3252, DR62_4145; enoyl-[acyl-carrier protein] reductase / trans-2-enoyl-CoA reductase (NAD+): DR62_2572. Alternatively: Dodecanoyl-[acyl-carrier protein] + NADP+ <=> trans-Dodec-2-enoyl-[acp] + NADPH + H+ (R04725, EC 1.3.1.10). Catalysed by enoyl-[acyl-carrier protein] reductase I: DR62_3252, DR62_4145.
21. Dodecanoyl-[acyl-carrier protein] + Malonyl-[acyl-carrier protein] => 3-Oxotetradecanoyl-[acp]. Dodecanoyl-[acyl-carrier protein] + Malonyl-[acyl-carrier protein] <=> 3-Oxotetradecanoyl-[acp] + CO2 + Acyl-carrier protein (R04726, EC 2.3.1.179). Catalysed by 3-oxoacyl-[acyl-carrier-protein] synthase II: DR62_131.
22. 3-Oxotetradecanoyl-[acp] => (3R)-3-Hydroxytetradecanoyl-[acyl-carrier protein]. (3R)-3-Hydroxytetradecanoyl-[acyl-carrier protein] + NADP+ <=> 3-Oxotetradecanoyl-[acp] + NADPH + H+ (R04566, EC 1.1.1.100). Catalysed by 3-oxoacyl-[acyl-carrier protein] reductase: fabG, DR62_2268, DR62_3818, DR62_3989, DR62_5237.
23. (3R)-3-Hydroxytetradecanoyl-[acyl-carrier protein] => trans-Tetradec-2-enoyl-[acp]. (3R)-3-Hydroxytetradecanoyl-[acyl-carrier protein] <=> trans-Tetradec-2-enoyl-[acp] + H2O (R04568, EC 4.2.1.59). Catalysed by 3-hydroxyacyl-[acyl-carrier-protein] dehydratase: fabZ.
24. trans-Tetradec-2-enoyl-[acp] => Tetradecanoyl-[acp]. Tetradecanoyl-[acp] + NAD+ <=> trans-Tetradec-2-enoyl-[acp] + NADH + H+ (R04966, EC 1.3.1.9). Catalysed by enoyl-[acyl-carrier protein] reductase I: DR62_3252, DR62_4145; enoyl-[acyl-carrier protein] reductase / trans-2-enoyl-CoA reductase (NAD+): DR62_2572. Alternatively: Tetradecanoyl-[acp] + NADP+ <=> trans-Tetradec-2-enoyl-[acp] + NADPH + H+ (R04967, EC 1.3.1.10). Catalysed by enoyl-[acyl-carrier protein] reductase I: DR62_3252, DR62_4145.
25. Tetradecanoyl-[acp] + Malonyl-[acyl-carrier protein] => 3-Oxohexadecanoyl-[acp]. Tetradecanoyl-[acp] + Malonyl-[acyl-carrier protein] <=> 3-Oxohexadecanoyl-[acp] + CO2 + Acyl-carrier protein (R04968, EC 2.3.1.179). Catalysed by 3-oxoacyl-[acyl-carrier-protein] synthase II: DR62_131.
26. 3-Oxohexadecanoyl-[acp] => (3R)-3-Hydroxypalmitoyl-[acyl-carrier protein]. (3R)-3-Hydroxypalmitoyl-[acyl-carrier protein] + NADP+ <=> 3-Oxohexadecanoyl-[acp] + NADPH + H+ (R04543, EC 1.1.1.100). Catalysed by 3-oxoacyl-[acyl-carrier protein] reductase: fabG, DR62_2268, DR62_3818, DR62_3989, DR62_5237.
27. (3R)-3-Hydroxypalmitoyl-[acyl-carrier protein] => trans-Hexadec-2-enoyl-[acp]. (3R)-3-Hydroxypalmitoyl-[acyl-carrier protein] <=> trans-Hexadec-2-enoyl-[acp] + H2O (R04544, EC 4.2.1.59). Catalysed by 3-hydroxyacyl-[acyl-carrier-protein] dehydratase: fabZ.
28. trans-Hexadec-2-enoyl-[acp] => Hexadecanoyl-[acp]. Hexadecanoyl-[acp] + NAD+ <=> trans-Hexadec-2-enoyl-[acp] + NADH + H+ (R04969, EC 1.3.1.9). Catalysed by enoyl-[acyl-carrier protein] reductase I: DR62_3252, DR62_4145; enoyl-[acyl-carrier protein] reductase / trans-2-enoyl-CoA reductase (NAD+): DR62_2572. Alternatively: Hexadecanoyl-[acp] + NADP+ <=> trans-Hexadec-2-enoyl-[acp] + NADPH + H+ (R04970, EC 1.3.1.10). Catalysed by enoyl-[acyl-carrier protein] reductase I: DR62_3252, DR62_4145.

[Reaction sequence 2]
1. Palmitoyl-CoA => trans-Hexadec-2-enoyl-CoA. Palmitoyl-CoA + FAD <=> trans-Hexadec-2-enoyl-CoA + FADH2 (R01279, EC 1.3.8.7, 1.3.8.8). Catalysed by acyl-CoA dehydrogenase: DR62_1731, DR62_2336, DR62_5209, DR62_5224, DR62_5439; long-chain-acyl-CoA dehydrogenase: DR62_1249.
2. trans-Hexadec-2-enoyl-CoA <=> (S)-3-Hydroxyhexadecanoyl-CoA. (S)-3-Hydroxyhexadecanoyl-CoA <=> trans-Hexadec-2-enoyl-CoA + H2O (R04738, EC 4.2.1.17). Catalysed by enoyl-CoA hydratase: DR62_767; 3-hydroxyacyl-CoA dehydrogenase / enoyl-CoA hydratase / 3-hydroxybutyryl-CoA epimerase: DR62_1251.
3. (S)-3-Hydroxyhexadecanoyl-CoA <=> 3-Oxopalmitoyl-CoA. (S)-3-Hydroxyhexadecanoyl-CoA + NAD+ <=> 3-Oxopalmitoyl-CoA + NADH + H+ (R04737, EC 1.1.1.35). Catalysed by 3-hydroxyacyl-CoA dehydrogenase / enoyl-CoA hydratase / 3-hydroxybutyryl-CoA epimerase: DR62_1251; 3-hydroxyacyl-CoA dehydrogenase: DR62_1586, DR62_1765, DR62_3091.
4. 3-Oxopalmitoyl-CoA <=> Tetradecanoyl-CoA + Acetyl-CoA. Tetradecanoyl-CoA + Acetyl-CoA <=> CoA + 3-Oxopalmitoyl-CoA (R03991, EC 2.3.1.16). Catalysed by acetyl-CoA acyltransferase: DR62_3089, DR62_1766.
5. Tetradecanoyl-CoA => trans-Tetradec-2-enoyl-CoA. Tetradecanoyl-CoA + FAD <=> trans-Tetradec-2-enoyl-CoA + FADH2 (R03990, EC 1.3.8.7, 1.3.8.8). Catalysed by acyl-CoA dehydrogenase: DR62_1731, DR62_2336, DR62_5209, DR62_5224, DR62_5439; long-chain-acyl-CoA dehydrogenase: DR62_1249.
6. trans-Tetradec-2-enoyl-CoA <=> (S)-3-Hydroxytetradecanoyl-CoA. (S)-3-Hydroxytetradecanoyl-CoA <=> trans-Tetradec-2-enoyl-CoA + H2O (R04740, EC 4.2.1.17). Catalysed by enoyl-CoA hydratase: DR62_767; 3-hydroxyacyl-CoA dehydrogenase / enoyl-CoA hydratase / 3-hydroxybutyryl-CoA epimerase: DR62_1251.
7. (S)-3-Hydroxytetradecanoyl-CoA <=> 3-Oxotetradecanoyl-CoA. (S)-3-Hydroxytetradecanoyl-CoA + NAD+ <=> 3-Oxotetradecanoyl-CoA + NADH (R04739, EC 1.1.1.35). Catalysed by 3-hydroxyacyl-CoA dehydrogenase / enoyl-CoA hydratase / 3-hydroxybutyryl-CoA epimerase: DR62_1251; 3-hydroxyacyl-CoA dehydrogenase: DR62_1586, DR62_1765, DR62_3091.
8. 3-Oxotetradecanoyl-CoA <=> Lauroyl-CoA + Acetyl-CoA. Lauroyl-CoA + Acetyl-CoA <=> CoA + 3-Oxotetradecanoyl-CoA (R03858, EC 2.3.1.16). Catalysed by acetyl-CoA acyltransferase: DR62_3089, DR62_1766.
9. Lauroyl-CoA => 2-trans-Dodecenoyl-CoA. Lauroyl-CoA + FAD <=> 2-trans-Dodecenoyl-CoA + FADH2 (R03857, EC 1.3.8.7, 1.3.8.8). Catalysed by acyl-CoA dehydrogenase: DR62_1731, DR62_2336, DR62_5209, DR62_5224, DR62_5439; long-chain-acyl-CoA dehydrogenase: DR62_1249.
10. 2-trans-Dodecenoyl-CoA <=> (S)-3-Hydroxydodecanoyl-CoA. (S)-3-Hydroxydodecanoyl-CoA <=> 2-trans-Dodecenoyl-CoA + H2O (R04170, EC 4.2.1.17). Catalysed by enoyl-CoA hydratase: DR62_767; 3-hydroxyacyl-CoA dehydrogenase / enoyl-CoA hydratase / 3-hydroxybutyryl-CoA epimerase: DR62_1251.
11. (S)-3-Hydroxydodecanoyl-CoA <=> 3-Oxododecanoyl-CoA. (S)-3-Hydroxydodecanoyl-CoA + NAD+ <=> 3-Oxododecanoyl-CoA + NADH + H+ (R04741, EC 1.1.1.35). Catalysed by 3-hydroxyacyl-CoA dehydrogenase / enoyl-CoA hydratase / 3-hydroxybutyryl-CoA epimerase: DR62_1251; 3-hydroxyacyl-CoA dehydrogenase: DR62_1586, DR62_1765, DR62_3091.
12. 3-Oxododecanoyl-CoA <=> Decanoyl-CoA + Acetyl-CoA. Decanoyl-CoA + Acetyl-CoA <=> CoA + 3-Oxododecanoyl-CoA (R04742, EC 2.3.1.16). Catalysed by acetyl-CoA acyltransferase: DR62_3089, DR62_1766.
13. Decanoyl-CoA => trans-Dec-2-enoyl-CoA. Decanoyl-CoA + FAD <=> trans-Dec-2-enoyl-CoA + FADH2 (R04754, EC 1.3.8.7, 1.3.8.8). Catalysed by acyl-CoA dehydrogenase: DR62_1731, DR62_2336, DR62_5209, DR62_5224, DR62_5439; long-chain-acyl-CoA dehydrogenase: DR62_1249.
14. trans-Dec-2-enoyl-CoA <=> (S)-Hydroxydecanoyl-CoA. (S)-Hydroxydecanoyl-CoA <=> trans-Dec-2-enoyl-CoA + H2O (R04744, EC 4.2.1.17). Catalysed by enoyl-CoA hydratase: DR62_767; 3-hydroxyacyl-CoA dehydrogenase / enoyl-CoA hydratase / 3-hydroxybutyryl-CoA epimerase: DR62_1251.
15. (S)-Hydroxydecanoyl-CoA <=> 3-Oxodecanoyl-CoA. (S)-Hydroxydecanoyl-CoA + NAD+ <=> 3-Oxodecanoyl-CoA + NADH + H+ (R04743, EC 1.1.1.35). Catalysed by 3-hydroxyacyl-CoA dehydrogenase: DR62_1586, DR62_1765, DR62_3091.
16. 3-Oxodecanoyl-CoA <=> Octanoyl-CoA + Acetyl-CoA. Octanoyl-CoA + Acetyl-CoA <=> CoA + 3-Oxodecanoyl-CoA (R03778, EC 2.3.1.16). Catalysed by acetyl-CoA acyltransferase: DR62_3089, DR62_1766.
17. Octanoyl-CoA => trans-Oct-2-enoyl-CoA. Octanoyl-CoA + FAD <=> trans-Oct-2-enoyl-CoA + FADH2 (R03777, EC 1.3.8.7, 1.3.8.8). Catalysed by acyl-CoA dehydrogenase: DR62_1731, DR62_2336, DR62_5209, DR62_5224, DR62_5439; long-chain-acyl-CoA dehydrogenase: DR62_1249.
18. trans-Oct-2-enoyl-CoA <=> (S)-3-Hydroxyoctanoyl-CoA. (S)-3-Hydroxyoctanoyl-CoA <=> trans-Oct-2-enoyl-CoA + H2O (R04746, EC 4.2.1.17). Catalysed by enoyl-CoA hydratase: DR62_767; 3-hydroxyacyl-CoA dehydrogenase / enoyl-CoA hydratase / 3-hydroxybutyryl-CoA epimerase: DR62_1251.
19. (S)-3-Hydroxyoctanoyl-CoA <=> 3-Oxooctanoyl-CoA. (S)-3-Hydroxyoctanoyl-CoA + NAD+ <=> 3-Oxooctanoyl-CoA + NADH + H+ (R04745, EC 1.1.1.35). Catalysed by 3-hydroxyacyl-CoA dehydrogenase / enoyl-CoA hydratase / 3-hydroxybutyryl-CoA epimerase: DR62_1251; 3-hydroxyacyl-CoA dehydrogenase: DR62_1586, DR62_1765, DR62_3091.
20. 3-Oxooctanoyl-CoA <=> Hexanoyl-CoA + Acetyl-CoA. Hexanoyl-CoA + Acetyl-CoA <=> CoA + 3-Oxooctanoyl-CoA (R04747, EC 2.3.1.16). Catalysed by acetyl-CoA acyltransferase: DR62_3089, DR62_1766.
21. Hexanoyl-CoA => trans-Hex-2-enoyl-CoA. Hexanoyl-CoA + FAD <=> trans-Hex-2-enoyl-CoA + FADH2 (R04751, EC 1.3.8.7, 1.3.8.8). Catalysed by acyl-CoA dehydrogenase: DR62_1731, DR62_2336, DR62_5209, DR62_5224, DR62_5439; long-chain-acyl-CoA dehydrogenase: DR62_1249.
22. trans-Hex-2-enoyl-CoA <=> (S)-Hydroxyhexanoyl-CoA. (S)-Hydroxyhexanoyl-CoA <=> trans-Hex-2-enoyl-CoA + H2O (R04749, EC 4.2.1.17). Catalysed by enoyl-CoA hydratase: DR62_767; 3-hydroxyacyl-CoA dehydrogenase / enoyl-CoA hydratase / 3-hydroxybutyryl-CoA epimerase: DR62_1251.
23. (S)-Hydroxyhexanoyl-CoA <=> 3-Oxohexanoyl-CoA. (S)-Hydroxyhexanoyl-CoA + NAD+ <=> 3-Oxohexanoyl-CoA + NADH + H+ (R04748, EC 1.1.1.35). Catalysed by 3-hydroxyacyl-CoA dehydrogenase / enoyl-CoA hydratase / 3-hydroxybutyryl-CoA epimerase: DR62_1251; 3-hydroxyacyl-CoA dehydrogenase: DR62_1586, DR62_1765, DR62_3091.
24. 3-Oxohexanoyl-CoA <=> Butanoyl-CoA + Acetyl-CoA. Acetyl-CoA + Butanoyl-CoA <=> CoA + 3-Oxohexanoyl-CoA (R01177, EC 2.3.1.16, 2.3.1.9). Catalysed by acetyl-CoA C-acetyltransferase: DR62_1250, DR62_1538, DR62_2975, DR62_2980, DR62_3089; acetyl-CoA acyltransferase: DR62_3089, DR62_1766.
25. Butanoyl-CoA <=> Crotonoyl-CoA. Butanoyl-CoA + FAD <=> FADH2 + Crotonoyl-CoA (R01175, EC 1.3.8.7). Catalysed by acyl-CoA dehydrogenase: DR62_1731, DR62_2336, DR62_5209, DR62_5224, DR62_5439.
26. Crotonoyl-CoA <=> (S)-3-Hydroxybutanoyl-CoA. (S)-3-Hydroxybutanoyl-CoA <=> Crotonoyl-CoA + H2O (R03026, EC 4.2.1.17). Catalysed by enoyl-CoA hydratase: DR62_767; 3-hydroxyacyl-CoA dehydrogenase / enoyl-CoA hydratase / 3-hydroxybutyryl-CoA epimerase: DR62_1251.
27. (S)-3-Hydroxybutanoyl-CoA <=> Acetoacetyl-CoA. (S)-3-Hydroxybutanoyl-CoA + NAD+ <=> Acetoacetyl-CoA + NADH + H+ (R01975, EC 1.1.1.35). Catalysed by 3-hydroxyacyl-CoA dehydrogenase / enoyl-CoA hydratase / 3-hydroxybutyryl-CoA epimerase: DR62_1251; 3-hydroxyacyl-CoA dehydrogenase: DR62_1586, DR62_1765, DR62_3091.
28. Acetoacetyl-CoA <=> Acetyl-CoA. 2 Acetyl-CoA <=> CoA + Acetoacetyl-CoA (R00238, EC 2.3.1.16, 2.3.1.9). Catalysed by acetyl-CoA C-acetyltransferase: DR62_1250, DR62_1538, DR62_2975, DR62_2980, DR62_3089; acetyl-CoA acyltransferase: DR62_3089, DR62_1766.

[Reaction sequence 3 (genes listed for only part of it)]
1. Acetyl-CoA => Malonyl-CoA. ATP + Acetyl-CoA + HCO3- <=> ADP + Orthophosphate + Malonyl-CoA (R00742, EC 6.4.1.2). Catalysed by acetyl-CoA carboxylase, biotin carboxylase subunit: DR62_702; acetyl-CoA carboxylase carboxyl transferase subunit alpha: DR62_3286, DR62_4126; acetyl-CoA carboxylase carboxyl transferase subunit beta: DR62_5638; acetyl-CoA carboxylase biotin carboxyl carrier protein: DR62_701.
2. Malonyl-CoA => Malonyl-[acyl-carrier protein]. Malonyl-CoA + Acyl-carrier protein <=> CoA + Malonyl-[acyl-carrier protein] (R01626, EC 2.3.1.39). Catalysed by [acyl-carrier-protein] S-malonyltransferase: DR62_134, DR62_2447.
3. From the substrate of step 1: Acetyl-CoA => Acetyl-[acyl-carrier protein]. Reaction R01624. No gene is listed for this step.
4. Acetyl-[acyl-carrier protein] + Malonyl-[acyl-carrier protein] => Acetoacetyl-[acp]. Reaction R04355 (DR62_131), as in step 1 of reaction sequence 1.
* Alternative to steps 3-4: Acetyl-CoA + Malonyl-[acyl-carrier protein] => Acetoacetyl-[acp]. Acetyl-CoA + Malonyl-[acyl-carrier protein] <=> Acetoacetyl-[acp] + CoA + CO2 (R10707, EC 2.3.1.180). Catalysed by 3-oxoacyl-[acyl-carrier-protein] synthase III: DR62_135, DR62_4388.

[Further reactions]
* Hexadecanoic acid => Palmitoyl-CoA. ATP + Hexadecanoic acid + CoA <=> AMP + Palmitoyl-CoA + Diphosphate (R01280, EC 6.2.1.3). Catalysed by long-chain-fatty-acid---CoA ligase: DR62_1925, DR62_2710, DR62_5202, DR62_759.
* Hexadecanoyl-[acp] => 3-Oxostearoyl-[acp]. Hexadecanoyl-[acp] + Malonyl-[acyl-carrier protein] <=> 3-Oxostearoyl-[acp] + Acyl-carrier protein + CO2 (R07762, EC 2.3.1.179). Catalysed by 3-oxoacyl-[acyl-carrier-protein] synthase II: DR62_131.
* 3-Oxostearoyl-[acp] => (3R)-3-Hydroxyoctadecanoyl-[acyl-carrier protein]. 3-Oxostearoyl-[acp] + NADPH + H+ <=> (3R)-3-Hydroxyoctadecanoyl-[acyl-carrier protein] + NADP+ (R07763, EC 1.1.1.100). Catalysed by 3-oxoacyl-[acyl-carrier protein] reductase: fabG, DR62_2268, DR62_3818, DR62_3989, DR62_5237.
* (3R)-3-Hydroxyoctadecanoyl-[acyl-carrier protein] => (2E)-Octadecenoyl-[acp]. (3R)-3-Hydroxyoctadecanoyl-[acyl-carrier protein] <=> (2E)-Octadecenoyl-[acp] + H2O (R07764, EC 2.3.1.-, 4.2.1.-). Catalysed by 3-hydroxyacyl-[acyl-carrier-protein] dehydratase: fabZ.
* (2E)-Octadecenoyl-[acp] => Octadecanoyl-[acyl-carrier protein]. (2E)-Octadecenoyl-[acp] + NADH + H+ <=> Octadecanoyl-[acyl-carrier protein] + NAD+ (R07765, EC 1.3.1.9). Catalysed by enoyl-[acyl-carrier protein] reductase I: DR62_3252, DR62_4145.
* Links Stearoyl-CoA and Oleoyl-CoA. Stearoyl-CoA + 2 Ferrocytochrome b5 + Oxygen + 2 H+ <=> Oleoyl-CoA + 2 Ferricytochrome b5 + 2 H2O (R02222, EC 1.14.19.1). Catalysed by stearoyl-CoA desaturase (Delta-9 desaturase): DR62_06985, DR62_1972, DR62_4957, DR62_5196.

The pathway described above: Fatty acid metabolism - Burkholderia thailandensis 2003015869
KEGG pathway btha01212
Class: Pathway map

[Modules complete in this genome]
* beta-Oxidation, acyl-CoA synthesis (M00086)
* Fatty acid biosynthesis, initiation (M00082)
* Fatty acid biosynthesis, elongation (M00083)
* beta-Oxidation (M00087)
